SRR9220114.asm1 (Gibbons-Lab/2021_microbiome_course_data): Transport, Outer Membrane
Organism: an organism or community that the file does not name
86 reactions and 27 genes.
The model file names no subsystems; reactions are grouped by the subsystem or pathway that their identifiers have in BiGG, VMH, KEGG or MetaCyc, so a group may be only a fragment of its pathway.

1. 1,4-alpha-D-glucan transport via diffusion (extracellular to periplasm) irreversible (14GLUCANtexi), EC 2.4.1.161
   1,4-alpha-D-glucan [extracellular space] => 1,4-alpha-D-glucan [periplasm]
   Genes: k141_297_12

2. 2 5 diketo D gluconate transport via diffusion  extracellular to periplasm (25DKGLCNtex)
   2,5-diketo-D-gluconate [extracellular space] <=> 2,5-diketo-D-gluconate [periplasm]

3. 3-methylbutanoic acid transport via diffusion (extracellular to periplasm) (3MBtex)
   3-Methylbutanoic acid [extracellular space] <=> 3-Methylbutanoic acid [periplasm]

4. 3OXOADPt LPAREN ex RPAREN (3OXOADPt_ex)
   3-Oxoadipate [extracellular space] <=> 3-Oxoadipate [periplasm]

5. P-aminobenzoyl glutamate transport via diffusion (extracellular to periplasm) (4ABZGLUtex)
   4-aminobenzoyl-glutamate [extracellular space] <=> 4-aminobenzoyl-glutamate [periplasm]
   Genes: k141_150_25 or k141_21_21 or k141_287_20 or k141_305_1

6. 6 acetylthiohexanoic acid transport via diffusion  extracellular to periplasm (6ATHAtexi)
   6 acetylthiohexanoic acid [extracellular space] => 6 acetylthiohexanoic acid [periplasm]

7. N-acetylneuraminate transport via diffusion (extracellular to periplasm) (ACNAMtex)
   N-Acetylneuraminate [extracellular space] <=> N-Acetylneuraminate [periplasm]
   Genes: k141_150_25 or k141_171_17 or k141_21_21

8. Adenosine transport via diffusion (extracellular to periplasm) (ADNtex)
   Adenosine [extracellular space] <=> Adenosine [periplasm]
   Genes: k141_295_2

9. Ai2 transport, outer membrane (AI2tex)
   (2R,4S)-2-methyl-2,3,3,4-tetrahydroxytetrahydrofuran [extracellular space] <=> (2R,4S)-2-methyl-2,3,3,4-tetrahydroxytetrahydrofuran [periplasm]
   Genes: k141_150_25 or k141_21_21 or k141_287_20 or k141_305_1

10. L Alaninylhistidine transport via diffusion  extracellular to periplasm (ALAHIStex)
   L alaninylhistidine [extracellular space] <=> L alaninylhistidine [periplasm]

11. L Alaninylleucine transport via diffusion  extracellular to periplasm (ALALEUtex)
   L alaninylleucine [extracellular space] <=> L alaninylleucine [periplasm]

12. L Alaninylthreonine transport via diffusion  extracellular to periplasm (ALATHRtex)
   L alaninylthreonine [extracellular space] <=> L alaninylthreonine [periplasm]

13. L Alaninyltryptophan transport via diffusion  extracellular to periplasm (ALATRPtex)
   L alaninyltryptophan [extracellular space] <=> L alaninyltryptophan [periplasm]

14. Ampicilin transport  extracellular (APCtex)
   Ampicillin [extracellular space] <=> Ampicillin [periplasm]

15. Arsenate transporter (extracellular to periplasm) (ASO4tex)
   Arsenate [extracellular space] <=> Arsenate [periplasm]

16. Benzoate transport via diffusion (extracellular to periplasm) (BZtex)
   Benzoate [extracellular space] <=> Benzoate [periplasm]

17. L Carnosine transport via diffusion  extracellular to periplasm (CARNtex)
   L-Carnosine [extracellular space] <=> L-Carnosine [periplasm]

18. Chloramphenicol transport via TolC system (CMtpp)
   Chloramphenicol [periplasm] + H+ [periplasm] => Chloramphenicol [extracellular space] + H+ [cytosol]
   Genes: (k141_147_11 and k141_306_17 and k141_76_41) or (k141_306_17 and k141_306_18 and k141_30_10) or (k141_306_17 and k141_306_18 and k141_76_41) or (k141_91_28 and k141_91_29 and k141_91_30)

19. Co transport via diffusion (extracellular to periplasm) (COt_1)
   Carbon monoxide [extracellular space] <=> Carbon monoxide [periplasm]
   Genes: none (spontaneous)

20. Coprogen transport via ton system (extracellular) (CPGNtonex)
   Coprogen [extracellular space] + H+ [periplasm] => Coprogen [periplasm] + H+ [cytosol]
   Genes: (k141_138_18 and k141_138_19 and k141_216_8) or (k141_138_18 and k141_138_19 and k141_216_8 and k141_284_42)

21. Creatine transport via diffusion  extracellular to periplasm (CREATtex)
   Creatine cytosol [extracellular space] <=> Creatine cytosol [periplasm]

22. Cupper transport via ton system  extracellular (CU2tonex)
   Copper [extracellular space] + H+ [periplasm] => Copper [periplasm] + H+ [cytosol]
   Genes: k141_138_18 and k141_138_19

23. Deoxyadenosine transport via diffusion (extracellular to periplasm) (DADNtex)
   Deoxyadenosine [extracellular space] <=> Deoxyadenosine [periplasm]
   Genes: k141_295_2

24. Deoxycytidine transport via diffusion (extracellular to periplasm) (DCYTtex)
   Deoxycytidine [extracellular space] <=> Deoxycytidine [periplasm]
   Genes: k141_295_2

25. Fatty acid (dodecanoate) transport via facilitated irreversible diffusion (extracellular to periplasm) (DDCAtexi)
   Dodecanoate (n-C12:0) [extracellular space] => Dodecanoate (n-C12:0) [periplasm]
   Genes: k141_150_160

26. D ornithine transport via diffusion  extracellular to periplasm (DORNtex)
   D-Ornithine [extracellular space] <=> D-Ornithine [periplasm]

27. Doxorubicin transport via TolC system (DOXRBCNtpp)
   Doxorubicin [periplasm] + H+ [periplasm] => Doxorubicin [extracellular space] + H+ [cytosol]
   Genes: (k141_147_11 and k141_306_17 and k141_76_41) or (k141_306_17 and k141_306_18 and k141_76_41)

28. Deoxyuridine transport via diffusion (extracellular to periplasm) (DURItex)
   Deoxyuridine [extracellular space] <=> Deoxyuridine [periplasm]
   Genes: k141_295_2

29. D valine transport via diffusion  extracellular to periplasm (DVALtex)
   D Valine [extracellular space] <=> D Valine [periplasm]

30. FAD transport, outer membrane (FADtex)
   FAD [periplasm] <=> FAD [extracellular space]
   Genes: k141_150_25 or k141_21_21 or k141_287_20 or k141_305_1

31. Ferric-dicitrate transport via ton system (extracellular) (FE3DCITtonex)
   Fe(III)dicitrate [extracellular space] + H+ [periplasm] => Fe(III)dicitrate [periplasm] + H+ [cytosol]
   Genes: (k141_138_18 and k141_138_19 and k141_97_3) or (k141_138_18 and k141_138_19 and k141_216_8 and k141_4_73) or (k141_138_18 and k141_138_19 and k141_216_8 and k141_97_3)

32. Ferric 2,3-dihydroxybenzoylserine transport via ton system (extracellular) (FE3DHBZStonex)
   Ferric 2,3-dihydroxybenzoylserine [extracellular space] + H+ [periplasm] => Ferric 2,3-dihydroxybenzoylserine [periplasm] + H+ [cytosol]
   Genes: (k141_138_18 and k141_138_19 and k141_216_8) or (k141_138_18 and k141_138_19 and k141_216_8 and k141_227_22) or (k141_138_18 and k141_138_19 and k141_216_8 and k141_264_56)

33. Fe(III)hydroxamine transport via ton system (extracellular) (FE3HOXtonex)
   Fe(III)hydroxamate [extracellular space] + H+ [periplasm] => Fe(III)hydroxamate [periplasm] + H+ [cytosol]
   Genes: (k141_138_18 and k141_138_19 and k141_216_8) or (k141_138_18 and k141_138_19 and k141_216_8 and k141_37_17)

34. Fe-enterobactin transport via ton system (extracellular) (FEENTERtonex)
   Fe-enterobactin [extracellular space] + H+ [periplasm] => Fe-enterobactin [periplasm] + H+ [cytosol]
   Genes: (k141_138_18 and k141_138_19 and k141_216_8) or (k141_138_18 and k141_138_19 and k141_251_45) or (k141_138_18 and k141_138_19 and k141_216_8 and k141_251_45)

35. Ferroxamine transport via ton system (extracellular) (FEOXAMtonex)
   Generic ferrioxamine-Fe-III [extracellular space] + H+ [periplasm] => Generic ferrioxamine-Fe-III [periplasm] + H+ [cytosol]
   Genes: (k141_138_18 and k141_138_19 and k141_216_8) or (k141_138_18 and k141_138_19 and k141_37_17) or (k141_138_18 and k141_138_19 and k141_216_8 and k141_37_17)

36. FMN transport, outer membrane (FMNtex)
   FMN C17H19N4O9P [periplasm] <=> FMN C17H19N4O9P [extracellular space]
   Genes: k141_150_25 or k141_21_21 or k141_287_20 or k141_305_1

37. Fusidic acid transport via TolC system (FUSAtpp)
   Fusidic acid [periplasm] + H+ [periplasm] => Fusidic acid [extracellular space] + H+ [cytosol]
   Genes: (k141_147_11 and k141_306_17 and k141_76_41) or (k141_306_17 and k141_306_18 and k141_76_41)

38. L Glycinylglutamine transport via diffusion  extracellular to periplasm (GLYGLNtex)
   L glycinylglutamine [extracellular space] <=> L glycinylglutamine [periplasm]

39. L Histidinylglycine transport via diffusion  extracellular to periplasm (GLYGLUtex)
   L glycinylglutamate [extracellular space] <=> L glycinylglutamate [periplasm]

40. L Glycinylglycine transport via diffusion  extracellular to periplasm (GLYGLYtex)
   Glycylglycine [extracellular space] <=> Glycylglycine [periplasm]

41. L Glycinylmethionine transport via diffusion  extracellular to periplasm (GLYMETtex)
   L Glycinylmethionine [extracellular space] <=> L Glycinylmethionine [periplasm]

42. L GlyPhe transport via diffusion  extracellular to periplasm (GLYPHEtex)
   Glycylphenylalanine [extracellular space] <=> Glycylphenylalanine [periplasm]

43. L Glycinylserine transport via diffusion  extracellular to periplasm (GLYSERtex)
   L glycinylserine [extracellular space] <=> L glycinylserine [periplasm]

44. Guanine transport via diffusion (extracellular to periplasm) (GUAtex)
   Guanine [extracellular space] <=> Guanine [periplasm]
   Genes: k141_295_2

45. S 3 Hydroxyacetylthio acid transport diffusion C40  extracellularperiplasm (HAT40tex)
   3 Hydroxy 4 acetylthiobutanoic acid [periplasm] <=> 3 Hydroxy 4 acetylthiobutanoic acid [extracellular space]

46. Hexadecanoate transport via facilitated irreversible diffusion (extracellular to periplasm) (HDCAtexi)
   Hexadecanoate (n-C16:0) [extracellular space] => Hexadecanoate (n-C16:0) [periplasm]
   Genes: k141_150_160

47. Hexadecenoate transport via facilitated irreversible diffusion (extracellular to periplasm) (HDCEAtexi)
   Hexadecenoate (n-C16:1) [extracellular space] => Hexadecenoate (n-C16:1) [periplasm]
   Genes: k141_150_160

48. L Histidinylglycine transport via diffusion  extracellular to periplasm (HISGLYtex)
   L histidinylglycine [extracellular space] <=> L histidinylglycine [periplasm]

49. L Histidinylhistidine transport via diffusion  extracellular to periplasm (HISHIStex)
   L histidinylhistidine [extracellular space] <=> L histidinylhistidine [periplasm]

50. 4-hydroxyphenylacetate transport via diffusion (extracellular to periplasm) (HPAtex)
   4-Hydroxyphenylacetate [extracellular space] <=> 4-Hydroxyphenylacetate [periplasm]
   Genes: k141_150_25 or k141_21_21 or k141_287_20 or k141_305_1

51. Heptanoate transport via diffusion  extracellular to periplasm (HPAtexi)
   Heptanoate [extracellular space] => Heptanoate [periplasm]

52. Inosine transport via diffusion (extracellular to periplasm) (INStex)
   Inosine [extracellular space] <=> Inosine [periplasm]
   Genes: k141_295_2

53. Leucylleucine transport via diffusion  extracellular to periplasm (LEULEUtex)
   Leucylleucine [extracellular space] <=> Leucylleucine [periplasm]

54. Linoleic acid  n C182  transport periplasm (LNLCtexi)
   Linoleic acid (all cis C18:2) n-6 [extracellular space] => Linoleic acid (all cis C18:2) n-6 [periplasm]

55. Maltohexaose transport via diffusion (extracellular to periplasm) irreversible (MALTHXtexi)
   Maltohexaose [extracellular space] => Maltohexaose [periplasm]
   Genes: k141_297_12

56. MaltopentaoseMaltotriose transport via diffusion (extracellular to periplasm) irreversible (MALTPTtexi)
   Maltopentaose [extracellular space] => Maltopentaose [periplasm]
   Genes: k141_297_12

57. Maltotriose transport via diffusion (extracellular to periplasm) irreversible (MALTTRtexi)
   Maltotriose [extracellular space] => Maltotriose [periplasm]
   Genes: k141_297_12

58. MaltotetraoseMaltotriose transport via diffusion (extracellular to periplasm) irreversible (MALTTTRtexi)
   Maltotetraose [extracellular space] => Maltotetraose [periplasm]
   Genes: k141_297_12

59. MaltoseMaltotriose transport via diffusion (extracellular to periplasm) irreversible (MALTtexi)
   Maltose [extracellular space] => Maltose [periplasm]
   Genes: k141_297_12

60. 1-O-methyl-Beta-D-glucuronate via diffusion (extracellular) (METGLCURtex)
   1-O-methyl-Beta-D-glucuronate [extracellular space] <=> 1-O-methyl-Beta-D-glucuronate [periplasm]
   Genes: k141_150_25 or k141_21_21 or k141_287_20 or k141_305_1

61. Myo-inositol phosphate transport via diffusion (extracellular to periplasm) (MINOHPtexi)
   Myo-Inositol hexakisphosphate [extracellular space] => Myo-Inositol hexakisphosphate [periplasm]

62. M xylene  outer membrane porin transport (M_Xylt1)
   M-Xylene [extracellular space] <=> M-Xylene [periplasm]

63. Nonanoate transport via diffusion  extracellular to periplasm (NONAtexi)
   Nonanoate [extracellular space] => Nonanoate [periplasm]

64. Octadecanoate transport via facilitated irreversible diffusion (extracellular to periplasm) (OCDCAtexi)
   Octadecanoate (n-C18:0) [extracellular space] => Octadecanoate (n-C18:0) [periplasm]
   Genes: k141_150_160

65. Octadecenoate (n-C18:1) transport via facilitated irreversible diffusion (extracellular to periplasm) (OCDCEAtexi)
   Octadecenoate (n-C18:1) [extracellular space] => Octadecenoate (n-C18:1) [periplasm]
   Genes: k141_150_160

66. Pentasulfonate transport via diffusion  extracellular to periplasm (PENTSOtex)
   Pentanesulfonate [extracellular space] <=> Pentanesulfonate [periplasm]

67. 1  Phenyldecanoic acid transport via diffusion  extracellular to periplasm (PHEDCAtexi)
   10 Phenyldecanoic acid [extracellular space] => 10 Phenyldecanoic acid [periplasm]

68. 7 Phenylheptanoic acid transport via diffusion  extracellular to periplasm (PHEHPAtexi)
   7 Phenylheptanoic acid [extracellular space] => 7 Phenylheptanoic acid [periplasm]

69. 6 Phenylhexanoic transport via diffusion  extracellular to periplasm (PHEHXAtexi)
   6 Phenylhexanoic acid [extracellular space] => 6 Phenylhexanoic acid [periplasm]

70. Heme ton dependend transport system  extracellular to periplasm (PHEMEtonex)
   H+ [periplasm] + Protoheme [extracellular space] => H+ [cytosol] + Protoheme [periplasm]
   Genes: k141_138_18 and k141_138_19 and k141_149_5

71. 9 Phenylnonanoic acid transport via diffusion  extracellular to periplasm (PHENONAtexi)
   9 Phenylnonanoic acid [extracellular space] => 9 Phenylnonanoic acid [periplasm]

72. 8 Phenyloctanoic acid transport via diffusion  extracellular to periplasm (PHEOCTAtexi)
   8 Phenyloctanoic acid [extracellular space] => 8 Phenyloctanoic acid [periplasm]

73. 5 Phenylvaleric acid transport via diffusion  extracellular to periplasm (PHEPTtexi)
   5 phenylvaleric acid [extracellular space] => 5 phenylvaleric acid [periplasm]

74. Pentanoate transport via diffusion (extracellular to periplasm) (PTAtex)
   Pentanoate [extracellular space] <=> Pentanoate [periplasm]

75. 6E  Octadec 6 enoic acid transport via facilitated irreversible diffusion  extracellular to periplasm (PTSLAtexi)
   Petroselaidic acid [extracellular space] => Petroselaidic acid [periplasm]

76. P xylene  outer membrane porin transport (P_Xylt1)
   P-methyltoluene [extracellular space] <=> P-methyltoluene [periplasm]

77. Salmochelin S4 Fe III transport via ton system extracellular (SALCHS4FEtonex)
   H+ [periplasm] + Salmochelin-S4-Fe-III [extracellular space] => H+ [cytosol] + Salmochelin-S4-Fe-III [periplasm]
   Genes: (k141_138_18 and k141_138_19 and k141_216_8 and k141_227_22) or (k141_138_18 and k141_138_19 and k141_216_8 and k141_251_45)

78. Siroheme ton dependend transport system  extracellular to periplasm (SHEMEtonex)
   H+ [periplasm] + Siroheme [extracellular space] => H+ [cytosol] + Siroheme [periplasm]
   Genes: k141_138_18 and k141_138_19 and k141_149_5

79. Trinitrotoluene transport via diffusion  extracellular to periplasm  irreversible (TNTtex)
   2 4 6 Trinitrotoluene [extracellular space] => 2 4 6 Trinitrotoluene [periplasm]

80. Tetradecanoate transport via facilitated irreversible diffusion (extracellular to periplasm) (TTDCAtexi)
   Tetradecanoate (n-C14:0) [extracellular space] => Tetradecanoate (n-C14:0) [periplasm]
   Genes: k141_150_160

81. Tetradecenoate transport via facilitated irreversible diffusion (extracellular to periplasm) (TTDCEAtexi)
   Tetradecenoate (n-C14:1) [extracellular space] => Tetradecenoate (n-C14:1) [periplasm]
   Genes: k141_150_160

82. Tetracycline transport via TolC system (TTRCYCtpp)
   H+ [periplasm] + Tetracycline [periplasm] => H+ [cytosol] + Tetracycline [extracellular space]
   Genes: (k141_147_11 and k141_306_17 and k141_76_41) or (k141_306_17 and k141_306_18 and k141_30_10) or (k141_306_17 and k141_306_18 and k141_76_41) or (k141_91_28 and k141_91_29 and k141_91_30)

83. Uridine transport via diffusion (extracellular to periplasm) (URItex)
   Uridine [extracellular space] <=> Uridine [periplasm]
   Genes: k141_295_2

84. Vacenic acid  transport via  extracellular to periplasm (VACCtex)
   Vaccenic acid [extracellular space] => Vaccenic acid [periplasm]

85. Novobiocin transport via diffusion (extracellular to periplasm) (NOVBCNtex)
   Novobiocin [extracellular space] <=> Novobiocin [periplasm]
   Genes: none (spontaneous)

86. Novobiocin transport via TolC system (NOVBCNtpp)
   H+ [periplasm] + Novobiocin [periplasm] => H+ [cytosol] + Novobiocin [extracellular space]
   Genes: (k141_147_11 and k141_306_17 and k141_76_41) or (k141_306_17 and k141_306_18 and k141_76_41)